Organism: Porphyromonas gingivalis W83
Category: Metabolite Pathway / Metabolic
Propagated by homology from SMP0000941

## Summary
The sulfur metabolism pathway starts in three possible ways. The first is the uptake of sulfate through an active transport reaction via a sulfate transport system containing an ATP-binding protein which hydrolyses ATP. Sulfate is converted by the sulfate adenylyltransferase enzymatic complex to adenosine phosphosulfate through the addition of adenine from a molecule of ATP, along with one phosphate group. Adenosine phosphosulfate is further converted to phoaphoadenosine phosphosulfate through an ATP hydrolysis and dehydrogenation reaction by the adenylyl-sulfate kinase. Phoaphoadenosine phosphosulfate is finally dehydrogenated and converted to sulfite by phosphoadenosine phosphosulfate reductase. This reaction requires magnesium, and adenosine 3',5'-diphosphate is the bi-product. A thioredoxin is also oxidized. Sulfite can also be produced from the dehydrogenation of cyanide along with the conversion of thiosulfate to thiocyanate by the thiosulfate sulfurtransferase enzymatic complex. Sulfite next undergoes a series of reactions that lead to the production of pyruvic acid, which is a precursor for pathways such as gluconeogenesis. The first reaction in this series is the conversion of sulfite to hydrogen sulfide through hygrogenation and the deoxygenation of sulfite to form a water molecule. The reaction is catalyzed by the sulfite reductase [NADPH] flavoprotein alpha and beta components. Siroheme, 4Fe-4S, flavin mononucleotide, and FAD function as cofactors or prosthetic groups. Hydrogen sulfide next undergoes dehydrogenation in a reversible reaction to form L-Cysteine and acetic acid, via the cysteine synthase complex and the coenzyme pyridoxal 5'-phosphate. L-Cysteine is dehydrogenated and converted to 2-aminoacrylic acid (a bronsted acid) and hydrogen sulfide(which may be reused) by a larger enzymatic complex composed of cysteine synthase A/B, protein malY, cystathionine-β-lyase, and tryptophanase, along with the coenzyme pyridoxal 5'-phosphate. 2-aminoacrylic acid isomerizes to 2-iminopropanoate, which along with a water molecule and a hydrogen ion is lastly converted to pyruvic acid and ammonium in a spontaneous fashion. The second possible initial starting point for sulfur metabolism is the import of taurine(an alternate sulfur source) into the cytoplasm via the taurine ABC transporter complex. Taurine, oxoglutaric acid, and oxygen are converted to sulfite by the alpha-ketoglutarate-dependent taurine dioxygenase. Carbon dioxide, succinic acid, and aminoacetaldehyde are bi-products of this reaction. Sulfite next enters pyruvic acid synthesis as already described. The third variant of sulfur metabolism starts with the import of an alkyl sulfate, in this case 1-butanesulfonate, into the cytoplasm via an aliphatic sulfonate ABC transporter complex which hydrolyses ATP. 1-butanesulfonate is dehydrogenated and along with oxygen is converted to sulfite and betaine aldehyde by the FMNH2-dependent alkanesulfonate monooxygenase enzyme. Water and flavin mononucleotide(which is used in a subsequent reaction as a prosthetic group) are also produced. Sulfite is next converted to pyruvic acid by the process already described.

Pathway: Sulfur Metabolism (Propanesulfonate) (SMP0441695)